Inositol phosphate metabolism in Arabidopsis thaliana
Subsystem of Model Exported from COBRA Toolbox (emilpaulitz/PCM), a genome-scale metabolic model of Arabidopsis thaliana. It holds 4 reactions and 5 genes.

- Glyceraldehyde 3-phosphate <=> Dihydroxyacetone phosphate in the chloroplast. D-glyceraldehyde-3-phosphate aldose-ketose-isomerase (EC 5.3.1.1), encoded by LOC101246286 or LOC101250846 or lcl_NC_015438.3_prot_XP_004230885.1_4602.
- D-Glucose 6-phosphate => 1D-myo-Inositol 3-phosphate in the chloroplast. 1D-myo-inositol-3-phosphate lyase (isomerizing) (EC 5.5.1.4), no gene assigned.
- H2O, water + 1D-myo-Inositol 3-phosphate => Orthophosphate + 2 H+, proton + myo-Inositol in the chloroplast. 1D-myo-inositol 3-phosphate phosphohydrolase (EC 3.1.3.25), encoded by IMPL1 [At1g31190] or IMPL2 [At4g39120]. Imported from aragem model, gpr from Uniprot
- Adenosine 5-triphosphate + H+, proton + myo-Inositol => Adenosine 5-diphosphate + 1D-myo-Inositol 3-phosphate in the chloroplast. ATP:1D-myo-inositol 3-phosphotransferase; (EC 2.7.1.64), encoded by unknown gene. Evidence and GPR from Uniprot or BRENDA

Genes: LOC101246286, LOC101250846, lcl_NC_015438.3_prot_XP_004230885.1_4602, IMPL1, IMPL2